lampranthin biosynthesis in an organism or community that the file does not name
Subsystem of Generated from BioCyc Pathway/Genome Database (bernardnguyen/RetSynth), a genome-scale metabolic model of an organism or community that the file does not name. It holds 6 reactions.

1. RXN-14450-CPD-8654/CPD-8674/PROTON//CPD-15300/ALPHA-GLUCOSE.50., EC 2.3.1.-
   betanin + 1-O-(4-coumaroyl)-beta-D-glucose + H+ -> lampranthin I + alpha-D-glucopyranose  (CCO-CYTOSOL)

2. RXN-14450-CPD-8654/CPD-8674/PROTON//CPD-15300/GLC.40., EC 2.3.1.-
   betanin + 1-O-(4-coumaroyl)-beta-D-glucose + H+ -> lampranthin I + beta-D-glucopyranose  (CCO-CYTOSOL)

3. 1-O-p-coumaroyl glucose:p-coumaroyl transferase, EC 2.3.1.-
   betanin + 1-O-(4-coumaroyl)-beta-D-glucose + H+ -> lampranthin I + D-glucopyranose  (CCO-CYTOSOL)

4. RXN-14449-CPD-8654/CPD-15281/PROTON//CPD-15297/ALPHA-GLUCOSE.51., EC 2.3.1.-
   betanin + 1-O-feruloyl-beta-D-glucose + H+ -> lampranthin II + alpha-D-glucopyranose  (CCO-CYTOSOL)

5. RXN-14449-CPD-8654/CPD-15281/PROTON//CPD-15297/GLC.41., EC 2.3.1.-
   betanin + 1-O-feruloyl-beta-D-glucose + H+ -> lampranthin II + beta-D-glucopyranose  (CCO-CYTOSOL)

6. 1-O-feruloyl beta-glucose:betanin O-feruloyl transferase, EC 2.3.1.-
   betanin + 1-O-feruloyl-beta-D-glucose + H+ -> lampranthin II + D-glucopyranose  (CCO-CYTOSOL)